One subsystem of SRR9222068.asm1 (Gibbons-Lab/2021_microbiome_course_data), a genome-scale metabolic model of an organism or community that the file does not name: 6 reactions and 2 genes.
The model file names no subsystems; reactions are grouped by the subsystem or pathway that their identifiers have in BiGG, VMH, KEGG or MetaCyc, so a group may be only a fragment of its pathway.

1. 3-hydroxyacyl-CoA dehydratase (3-hydroxyisobutyryl-CoA) (mitochondria), EC 4.2.1.17
   2-Methylprop-2-enoyl-CoA + H2O → (S)-3-Hydroxyisobutyryl-CoA  (cytosol)

2. Methylcrotonoyl-CoA carboxylase, EC 6.4.1.4
   3-Methylbut-2-enoyl-CoA + ATP + Bicarbonate → 3-Methylglutaconyl-CoA + ADP + H+ + Phosphate  (cytosol)
   Genes: k79_152_126

3. Methylglutaconyl-CoA hydratase, EC 4.2.1.18
   3-Methylglutaconyl-CoA + H2O ⇌ Hydroxymethylglutaryl CoA  (cytosol)

4. 2-oxoisovalerate dehydrogenase (acylating; 4-methyl-2-oxopentaoate), EC 1.2.1.25
   4-Methyl-2-oxopentanoate + CoA + NAD+ ⇌ CO2 + Isovaleryl-CoA + NADH  (cytosol)
   Genes: k79_152_78

5. 2-oxoisovalerate dehydrogenase (acylating; 3-methyl-2-oxobutanoate), EC 1.2.1.25
   3-Methyl-2-oxobutanoate + CoA + NAD+ → CO2 + Isobutyryl-CoA + NADH  (cytosol)
   Genes: k79_152_78

6. 2-oxoisovalerate dehydrogenase (acylating; 3-methyl-2-oxopentanoate), EC 1.2.1.25
   (S)-3-Methyl-2-oxopentanoate + CoA + NAD+ → 2-Methylbutanoyl-CoA + CO2 + NADH  (cytosol)
   Genes: k79_152_78

Genes: k79_152_126, k79_152_78

Subsystem: Valine, leucine and isoleucine degradation